Starch and sucrose metabolism in Odoribacter splanchnicus 1651/6, DSM 20712
Subsystem of AGORA 1.03 Odoribacter splanchnicus 1651/6, DSM 20712, a genome-scale metabolic model of Odoribacter splanchnicus 1651/6, DSM 20712. It holds 15 reactions and 7 genes.

1. 1,4-beta-D-Glucan glucohydrolase, EC 3.2.1.21, 3.2.1.74
   cellobiose + H2O → 2 D-glucose  (cytosol)
   Genes: 709991.5.peg.3015

2. beta-glucosidase (methyl-alpha-D-glucoside)
   H2O + alpha-Methyl-D-glucoside ⇌ D-glucose + methanol  (cytosol)
   Genes: 709991.5.peg.3015

3. beta-glucosidase
   H2O + beta-Methylglucoside ⇌ D-glucose + methanol  (cytosol)
   Genes: 709991.5.peg.3015

4. 1,4-beta-D-Glucan glucohydrolase, reversible
   cellobiose + H2O ⇌ 2 beta D-glucose  (cytosol)
   Genes: 709991.5.peg.3015

5. Maltodextrin glucosidase (dextrin)
   Dextrin + 5 H2O → 6 D-glucose  (cytosol)
   Genes: 709991.5.peg.284

6. Glycogen phosphorylase
   Glycogen + H+ + phosphate ⇌ D-Glucose 1-phosphate + glycogen(n-1)  (cytosol)
   Genes: 709991.5.peg.298

7. Isomaltose 6-alpha-D-glucanohydrolase
   H2O + Isomaltose, Brachiose → 2 D-glucose  (cytosol)
   Genes: 709991.5.peg.284

8. Maltodextrin glucosidase (maltoheptaose), EC 3.2.1.20
   H2O + maltoheptaose → D-glucose + Maltohexaose  (cytosol)
   Genes: 709991.5.peg.284

9. Maltodextrin glucosidase (maltohexaose), EC 3.2.1.20
   H2O + Maltohexaose → D-glucose + maltopentaose  (cytosol)
   Genes: 709991.5.peg.284

10. Maltodextrin glucosidase (maltopentaose), EC 3.2.1.20, 3.2.1.74
   H2O + maltopentaose → D-glucose + Maltotetraose  (cytosol)
   Genes: 709991.5.peg.284

11. Maltodextrin glucosidase (maltotetraose)
   H2O + Maltotetraose → D-glucose + maltotriose  (cytosol)
   Genes: 709991.5.peg.284

12. Maltodextrin Glucosidase (Maltotriose), EC 3.2.1.20
   H2O + maltotriose → D-glucose + Maltose  (cytosol)
   Genes: 709991.5.peg.284

13. Alpha-Glucosidase, EC 3.2.1.20
   H2O + Maltose → 2 D-glucose  (cytosol)
   Genes: 709991.5.peg.284 or 709991.5.peg.3910

14. maltose O-acetyltransferase, EC 2.3.1.79
   Acetyl-CoA + Maltose ⇌ Acetyl-maltose + CoA  (cytosol)
   Genes: 709991.5.peg.1189 or 709991.5.peg.2757

15. UDPglucose Pyrophosphohydrolase, EC 3.6.1.45, 3.6.1.8, 3.6.1.9
   H2O + UDPglucose → D-Glucose 1-phosphate + 2 H+ + UMP  (cytosol)
   Genes: 709991.5.peg.1303